Pseudomonas_SEED_model (YongNie-PKU/GSMM-models): Geraniol degradation
Organism: an organism or community that the file does not name
4 reactions and 5 genes.
The model file names no subsystems; reactions are grouped by the subsystem or pathway that their identifiers have in BiGG, VMH, KEGG or MetaCyc, so a group may be only a fragment of its pathway.

- H2O + NAD + Geranial <=> NADH + 2 H+ + Geranic acid in the cytosol_0. rxn07875 (EC 1.2.1.-, 1.2.1.86), encoded by QKJ35184.1 or QKJ37330.1.
- H2O + NAD + (R)-(+)-Citronellal <=> NADH + 2 H+ + Citronellate in the cytosol_0. rxn07876 (EC 1.2.1.-), encoded by QKJ37330.1 or QKJ35184.1.
- H2O + NAD + (S)-(-)-Citronellal <=> NADH + 2 H+ + Citronellate in the cytosol_0. rxn07885 (EC 1.2.1.-), encoded by QKJ37330.1 or QKJ35184.1.
- NAD + 3-Hydroxy-5-methylhex-4-enoyl-CoA <=> NADH + H+ + 5-Methyl-3-oxo-4-hexenoyl-CoA in the cytosol_0. 3-hydroxy-5-methylhex-4-enoyl-CoA:NAD+ oxidoreductase (EC 1.1.1.35), encoded by QKJ35047.1 or QKJ33761.1 or QKJ36755.1.

Genes: QKJ35184.1, QKJ37330.1, QKJ35047.1, QKJ33761.1, QKJ36755.1